C1M14 (sirno/niche_expansion_data): Mannan Metabolism
Organism: an organism or community that the file does not name
3 reactions and 1 gene.
The model file names no subsystems; reactions are grouped by the subsystem or pathway that their identifiers have in BiGG, VMH, KEGG or MetaCyc, so a group may be only a fragment of its pathway.

1. Hydrolysis of glucomannan (extracellular)
   149 H2O + Glucomannan (n=600 repeat units, glc beta-1,4 man) -> 150 Glucomannan (n=4 repeat units, glc beta-1,4 man)  (extracellular space)
   Genes: SEED_fig_6666666_289154_peg_1139

2. Hydrolysis of glucomannan (extracellular)
   99 H2O + Glucomannan (n=600 repeat units, glc beta-1,4 man) -> 100 Glucomannan (n=6 repeat units, glc beta-1,4 man)  (extracellular space)
   Genes: SEED_fig_6666666_289154_peg_1139

3. Hydrolysis of glucomannan (extracellular)
   124 H2O + Glucomannan (n=600 repeat units, glc beta-1,4 man) -> 75 Glucomannan (n=4 repeat units, glc beta-1,4 man) + 50 Glucomannan (n=6 repeat units, glc beta-1,4 man)  (extracellular space)
   Genes: SEED_fig_6666666_289154_peg_1139